EL (cumbof/muODE): gamma-resorcylate degradation I
Organism: an organism or community that the file does not name
3 reactions and 1 gene.

- H+ + NADH + Maleylacetate → NAD + 3-Oxoadipate in the cytosol. 3-oxoadipate:NAD+ oxidoreductase (EC 1.3.1.32), encoded by CP001726_1_1834.
- H+ + NADPH + Maleylacetate → NADP + 3-Oxoadipate in the cytosol. 3-oxoadipate:NADP+ oxidoreductase (EC 1.3.1.32), encoded by CP001726_1_1834.
- H+ + NADH + 5-Methylmaleylacetate → NAD + 2-Methyl-3-oxoadipate in the cytosol. maleylacetate reductase (EC 1.3.1.32), encoded by CP001726_1_1834.